AGORA2 Lactobacillus brevis ATCC 367: Vitamin B12 metabolism
Organism: Lactobacillus brevis ATCC 367
3 reactions and 3 genes.
Reactions are grouped by the subsystem they have in other AGORA2 strains.

- ATP + Cobinamide + H+ <-> Adenosyl cobinamide + triphosphate(5-) in the cytoplasm. Cobinamide adenyltransferase (EC 2.5.1.17), encoded by (387344.13.peg.1508 and 387344.13.peg.1509) or 387344.13.peg.1792. MetaNetX MNXR81868.
- ATP + Cob(I)alamin + H+ <-> Adenosylcobalamin + triphosphate(5-) in the cytoplasm. cob(I)alamin adenosyltransferase (EC 2.5.1.17), encoded by (387344.13.peg.1508 and 387344.13.peg.1509) or 387344.13.peg.1792. MetaNetX MNXR81874.
- ATP + Cob(I)yrinate a,c diamide + H+ -> Adenosyl cobyrinate diamide + triphosphate(5-) in the cytoplasm. cob(I)yrinic acid a,c-diamide adenosyltransferase (EC 2.5.1.17), encoded by (387344.13.peg.1508 and 387344.13.peg.1509) or 387344.13.peg.1792. MetaNetX MNXR82082.

Genes: 387344.13.peg.1508, 387344.13.peg.1509, 387344.13.peg.1792